Porphyrin and chlorophyll metabolism in Microbacterium sp. Leaf347
Subsystem of Microbacterium_sp__Leaf347_SEED_model (roschlec/phdproject), a genome-scale metabolic model of Microbacterium sp. Leaf347. It holds 24 reactions and 14 genes.
The model file names no subsystems; reactions are grouped by the subsystem or pathway that their identifiers have in BiGG, VMH, KEGG or MetaCyc, so a group may be only a fragment of its pathway.

reaction | equation | compartment | EC | gene rule | PMID
rxn03384_c0: Uroporphyrinogen I carboxy-lyase | 4 H+ + UroporphyrinogenI ⇌ 4 CO2 + CoproporphyrinogenI | cytosol_0 | 4.1.1.37 | fig|1736347.4.peg.2277 | -
rxn00029_c0: 5 aminolevulinate hydro lyase adding 5 aminolevulinate and cyclizing porphobilinogen forming | 2 5-Aminolevulinate → 2 H2O + H+ + Porphobilinogen | cytosol_0 | 4.2.1.24 | fig|1736347.4.peg.2269 | -
rxn00060_c0: porphobilinogen 4 2 carboxyethyl 3 carboxymethylpyrrol 2 ylmethyltransferase hydrolysing | H2O + 4 Porphobilinogen → 4 NH3 + Hydroxymethylbilane | cytosol_0 | 2.5.1.61, 4.3.1.8 | fig|1736347.4.peg.2271 | -
rxn02264_c0: Hydroxymethylbilane hydro-lyase(cyclizing) | Hydroxymethylbilane ⇌ H2O + UroporphyrinogenIII | cytosol_0 | 4.2.1.75 | fig|1736347.4.peg.2270 or fig|1736347.4.peg.2219 | -
rxn02288_c0: Uroporphyrinogen-III carboxy-lyase | 4 H+ + UroporphyrinogenIII ⇌ 4 CO2 + CoproporphyrinogenIII | cytosol_0 | 4.1.1.37 | fig|1736347.4.peg.2277 | -
rxn02303_c0: Coproporphyrinogen:oxygen oxidoreductase(decarboxylating) | O2 + 2 H+ + CoproporphyrinogenIII ⇌ 2 H2O + 2 CO2 + ProtoporphyrinogenIX | cytosol_0 | 1.3.3.3 | fig|1736347.4.peg.220 | -
rxn02304_c0: Protoporphyrinogen-IX:oxygen oxidoreductase | 3 O2 + 2 ProtoporphyrinogenIX ⇌ 6 H2O + 2 Protoporphyrin | cytosol_0 | 1.3.3.4 | fig|1736347.4.peg.2276 | -
rxn00224_c0: protoheme ferro lyase protoporphyrin forming | Protoporphyrin + Fe2+ ⇌ Heme + 2 H+ | cytosol_0 | 4.99.1.1 | fig|1736347.4.peg.280 | -
rxn08707_c0: protoheme IX farnesyltransferase | H2O + Heme + Farnesyldiphosphate ⇌ PPi + H+ + hemeO | cytosol_0 | 2.5.1.- | fig|1736347.4.peg.2 | -
rxn02287_c0: S-Adenosyl-L-methionine:uroporphyrin-III C-methyltransferase | 2 S-Adenosyl-L-methionine + UroporphyrinogenIII → Precorrin 2 + 2 S-Adenosyl-homocysteine + H+ | cytosol_0 | 2.1.1.107 | unknown gene | -
rxn02774_c0: S-Adenosyl-L-methionine:uroporphyrin-III C-methyltransferase | NAD + Precorrin 2 → Sirohydrochlorin + 2 H+ + NADH | cytosol_0 | 1.3.1.76 | unknown gene | -
rxn02056_c0: S-Adenosyl-L-methionine:uroporphyrin-III C-methyltransferase | Sirohydrochlorin + Fe2+ → 2 H+ + Siroheme | cytosol_0 | 4.99.1.4 | unknown gene | -
rxn01629_c0: (S)-4-Amino-5-oxopentanoate 4,5-aminomutase | 5-Aminolevulinate ⇌ L-Glutamate1-semialdehyde | cytosol_0 | 5.4.3.8 | fig|1736347.4.peg.2268 | -
rxn06591_c0: L glutamate semialdehyde NADP plus oxidoreductaseL glutamyl tRNAGlu forming | NADPH + H+ + L-Glutamyl-tRNA-Glu ⇌ NADP + L-Glutamate1-semialdehyde + tRNA-Glu | cytosol_0 | 1.2.1.70 | fig|1736347.4.peg.2278 | -
rxn06937_c0: L-Glutamate:tRNA(Glu) ligase (AMP-forming) | ATP + L-Glutamate + tRNA-Glu → PPi + AMP + H+ + L-Glutamyl-tRNA-Glu | cytosol_0 | 6.1.1.17, 6.1.1.24 | fig|1736347.4.peg.2432 | -
rxn04052_c0: precorrin-8X methylmutase | 2 H+ + Cobalt-precorrin 8 ⇌ Cobyrinate | cytosol_0 | 5.4.1.2, 5.4.99.60 | fig|1736347.4.peg.1172 | -
rxn00056_c0: Fe(II):oxygen oxidoreductase | O2 + 4 H+ + 4 Fe2+ ⇌ 2 H2O + 4 fe3 | cytosol_0 | 1.16.3.1 | fig|1736347.4.peg.67 | -
rxn03512_c0: Precorrin 8X 11,12-methylmutase | 3 H+ + Precorrin 8 ⇌ Hydrogenobyrinate | cytosol_0 | 5.4.1.2, 5.4.99.61 | fig|1736347.4.peg.1172 | -
rxn05029_c0: ATP:cobinamide Cobeta-adenosyltransferase | ATP + H+ + Cobinamide → Triphosphate + Adenosyl cobinamide | cytosol_0 | 2.5.1.17 | unknown gene | -
rxn03536_c0: Adenosyl cobinamide kinase | ATP + Adenosyl cobinamide → H+ + Adenosyl cobinamide phosphate + ADP | cytosol_0 | 2.7.1.156 | unknown gene | -
rxn03537_c0: Adenosyl cobinamide phosphate guanyltransferase | GTP + Adenosyl cobinamide phosphate → PPi + Adenosylcobinamide-GDP + H+ | cytosol_0 | 2.7.7.62 | unknown gene | -
rxn03538_c0: Adenosylcobalamin 5'-phosphate synthase | alpha-Ribazole + Adenosylcobinamide-GDP → Calomide + H+ + GMP | cytosol_0 | 2.7.8.26 | unknown gene | -
rxn02897_c0: Nicotinate nucleotide dimethylbenzimidazole phospho D ribosyltransferase | Dimethylbenzimidazole + Nicotinate ribonucleotide → Niacin + H+ + alpha-Ribazole 5'-phosphate | cytosol_0 | 2.4.2.21 | unknown gene | -
rxn03150_c0: alpha-ribazole 5-phosphate phosphatase | H2O + alpha-Ribazole 5'-phosphate → alpha-Ribazole + Phosphate | cytosol_0 | 3.1.3.73 | unknown gene | -

Genes: fig|1736347.4.peg.2277, fig|1736347.4.peg.2271, fig|1736347.4.peg.2270, fig|1736347.4.peg.2219, fig|1736347.4.peg.2432, fig|1736347.4.peg.2269, fig|1736347.4.peg.2268, fig|1736347.4.peg.1172, fig|1736347.4.peg.2, fig|1736347.4.peg.220, fig|1736347.4.peg.2276, fig|1736347.4.peg.67, fig|1736347.4.peg.2278, fig|1736347.4.peg.280